Anthocyanin biosynthesis in Lactiplantibacillus plantarum CMPG5300
Subsystem of Lactobacillus plantarum CMPG5300 (Tjmoutinho/Lactobacillus), a genome-scale metabolic model of Lactiplantibacillus plantarum CMPG5300. It holds 6 reactions and 1 gene.
The model file names no subsystems; reactions are grouped by the subsystem or pathway that their identifiers have in BiGG, VMH, KEGG or MetaCyc, so a group may be only a fragment of its pathway.

1. hydroxycinnamoyl-CoA:anthocyanidin 3,5-diglucoside 5-O-glucoside-6'''-O-hydroxycinnamoyltransferase, EC 2.3.1.153
   4-Coumaroyl-CoA + Pelargonin <=> CoA + Pelargonidin 3-O-beta-D-glucoside 5-O-(6-coumaroyl-beta-D-glucoside)  (cytosol)
   Genes: 1304889_._3_._peg_._425

2. hydroxycinnamoyl-CoA:anthocyanidin 3,5-diglucoside 5-O-glucoside-6'''-O-hydroxycinnamoyltransferase, EC 2.3.1.153
   Caffeoyl-CoA + Cyanin <=> CoA + Cyanidin 3-glucoside 5-caffeoylglucoside  (cytosol)
   Genes: 1304889_._3_._peg_._425

3. hydroxycinnamoyl-CoA:anthocyanidin 3,5-diglucoside 5-O-glucoside-6'''-O-hydroxycinnamoyltransferase, EC 2.3.1.153
   Caffeoyl-CoA + Delphin <=> CoA + Delphinidin 3-glucoside 5-caffoyl-glucoside  (cytosol)
   Genes: 1304889_._3_._peg_._425

4. hydroxycinnamoyl-CoA:anthocyanidin 3,5-diglucoside 5-O-glucoside-6'''-O-hydroxycinnamoyltransferase, EC 2.3.1.153
   4-Coumaroyl-CoA + Delphin <=> CoA + Delphinidin 3-O-beta-D-glucoside 5-O-(6-coumaroyl-beta-D-glucoside)  (cytosol)
   Genes: 1304889_._3_._peg_._425

5. hydroxycinnamoyl-CoA:anthocyanidin 3,5-diglucoside 5-O-glucoside-6'''-O-hydroxycinnamoyltransferase, EC 2.3.1.153
   Caffeoyl-CoA + Pelargonin <=> CoA + Pelargonidin 3-glucoside 5-caffeoylglucoside  (cytosol)
   Genes: 1304889_._3_._peg_._425

6. hydroxycinnamoyl-CoA:anthocyanidin 3,5-diglucoside 5-O-glucoside-6'''-O-hydroxycinnamoyltransferase, EC 2.3.1.153
   4-Coumaroyl-CoA + Cyanin <=> CoA + Cyanidin 3-O-beta-D-glucoside 5-O-(6-coumaroyl-beta-D-glucoside)  (cytosol)
   Genes: 1304889_._3_._peg_._425